Pathway: Metabolic pathways - Fusarium venenatum (part 8 of 10)
KEGG pathway fvn01100
Organism: Fusarium venenatum (Eukaryotes > Fungi > Ascomycetes > Sordariomycetes)
The steps and any description are KEGG's general ones. This genome's genes are matched to them by orthology.

[Further reactions]
- myo-Inositol <=> 2,4,6/3,5-Pentahydroxycyclohexanone. myo-Inositol + NAD+ <=> 2,4,6/3,5-Pentahydroxycyclohexanone + NADH + H+ (R01183, EC 1.1.1.18). Catalysed by myo-inositol 2-dehydrogenase / D-chiro-inositol 1-dehydrogenase: FVRRES_00043, FVRRES_04510, FVRRES_05013.
- myo-Inositol + CDP-diacylglycerol <=> 1-Phosphatidyl-D-myo-inositol. CDP-diacylglycerol + myo-Inositol <=> CMP + 1-Phosphatidyl-D-myo-inositol (R01802, EC 2.7.8.11). Catalysed by CDP-diacylglycerol--inositol 3-phosphatidyltransferase: FVRRES_09134.
- 1-Phosphatidyl-D-myo-inositol <=> 1-Phosphatidyl-1D-myo-inositol 3-phosphate. ATP + 1-Phosphatidyl-D-myo-inositol <=> ADP + 1-Phosphatidyl-1D-myo-inositol 3-phosphate (R03362, EC 2.7.1.137). Catalysed by phosphatidylinositol 3-kinase: FVRRES_05130.
- 1-Phosphatidyl-D-myo-inositol <=> 1-Phosphatidyl-1D-myo-inositol 4-phosphate. 1-Phosphatidyl-1D-myo-inositol 4-phosphate + H2O <=> 1-Phosphatidyl-D-myo-inositol + Orthophosphate (R11680, EC 3.1.3.-). Catalysed by phosphatidylinositol 4-phosphatase: FVRRES_00876.
- 1-Phosphatidyl-1D-myo-inositol 4-phosphate <=> 1-Phosphatidyl-D-myo-inositol 4,5-bisphosphate. 1-Phosphatidyl-D-myo-inositol 4,5-bisphosphate + H2O <=> 1-Phosphatidyl-1D-myo-inositol 4-phosphate + Orthophosphate (R04404, EC 3.1.3.36). Catalysed by inositol polyphosphate 5-phosphatase INPP5B/F: FVRRES_02474; synaptojanin: FVRRES_01528.
- (GlcN)1 (Ino(acyl)-P)1 (Man)3 (EtN)1 (P)1 <=> (GlcN)1 (Ino(acyl)-P)1 (Man)4 (EtN)1 (P)1. Dolichyl phosphate D-mannose + G00149 <=> Dolichyl phosphate + G00140 (R07129, EC 2.4.1.-). Catalysed by GPI mannosyltransferase 4: FVRRES_11671.
- (GlcN)1 (Ino(acyl)-P)1 (Man)4 (EtN)1 (P)1 <=> (GlcN)1 (Ino(acyl)-P)1 (Man)4 (EtN)2 (P)2. Phosphatidylethanolamine + G00140 <=> 1,2-Diacyl-sn-glycerol + G00141 (R05923, EC 2.7.-.-). Catalysed by GPI ethanolamine phosphate transferase 2/3 subunit F: FVRRES_03663; GPI ethanolamine phosphate transferase 3 subunit O: FVRRES_08576.
- (GlcN)1 (Ino(acyl)-P)1 (Man)4 (EtN)2 (P)2 <=> (GlcN)1 (Ino(acyl)-P)1 (Man)4 (EtN)3 (P)3. Phosphatidylethanolamine + G00141 <=> 1,2-Diacyl-sn-glycerol + G00151 (R05924, EC 2.7.-.-). Catalysed by GPI ethanolamine phosphate transferase 2/3 subunit F: FVRRES_03663; ethanolamine phosphate transferase 2 subunit G: FVRRES_02927.
- Menaquinone <=> Menaquinol. Menaquinone + H+ + NADH <=> Menaquinol + NAD+ (R02964, EC 1.6.5.2). Catalysed by NAD(P)H dehydrogenase (quinone): FVRRES_01711.
- 4-Hydroxybenzoate <=> Benzoate. Benzoate + [Reduced NADPH---hemoprotein reductase] + Oxygen <=> 4-Hydroxybenzoate + [Oxidized NADPH---hemoprotein reductase] + H2O (R01295, EC 1.14.14.92). Catalysed by benzoate 4-monooxygenase: FVRRES_03939, FVRRES_04560, FVRRES_04574.
- 2-Polyprenyl-6-methoxyphenol <=> 2-Polyprenyl-6-methoxy-1,4-benzoquinone. 2-Polyprenyl-6-methoxyphenol + Oxygen <=> 2-Polyprenyl-6-methoxy-1,4-benzoquinone + H2O (R08773, EC 1.14.13.-). Catalysed by 4-hydroxy-3-polyprenylbenzoate 5-hydroxylase / 2-methoxy-6-polyprenylphenol 4-hydroxylase: FVRRES_00533.
- 2-Polyprenyl-6-methoxy-1,4-benzoquinone <=> 2-Polyprenyl-3-methyl-6-methoxy-1,4-benzoquinone. 2-Polyprenyl-6-methoxy-1,4-benzoquinone + S-Adenosyl-L-methionine <=> 2-Polyprenyl-3-methyl-6-methoxy-1,4-benzoquinone + S-Adenosyl-L-homocysteine (R08774). Catalysed by 2-methoxy-6-polyprenyl-1,4-benzoquinol methylase: FVRRES_13543.
- L-Homocysteine <=> L-Methionine. S-Methyl-L-methionine + L-Homocysteine <=> 2 L-Methionine (R11063, EC 2.1.1.10). Catalysed by homocysteine S-methyltransferase: FVRRES_13570.
- Sucrose <=> D-Glucose + D-Fructose. Sucrose + H2O <=> D-Fructose + D-Glucose (R00801, EC 3.2.1.10, 3.2.1.20, 3.2.1.26). Catalysed by oligo-1,6-glucosidase: FVRRES_04311, FVRRES_06919, FVRRES_13725; alpha-glucosidase: FVRRES_06454, FVRRES_06705; beta-fructofuranosidase: FVRRES_02448, FVRRES_02735, FVRRES_05014, FVRRES_06225.
- alpha,alpha-Trehalose <=> D-Glucose. alpha,alpha-Trehalose + H2O <=> 2 D-Glucose (R00010, EC 3.2.1.28). Catalysed by alpha,alpha-trehalase: FVRRES_03292, FVRRES_08612; alpha,alpha-trehalase: FVRRES_13661.
- UDP-glucose <=> alpha,alpha'-Trehalose 6-phosphate. UDP-glucose + alpha-D-Glucose 6-phosphate <=> UDP + alpha,alpha'-Trehalose 6-phosphate (R02737, EC 2.4.1.15). Catalysed by trehalose 6-phosphate synthase: FVRRES_09636; trehalose 6-phosphate synthase/phosphatase: FVRRES_12779.
- alpha,alpha'-Trehalose 6-phosphate <=> D-Glucose. H2O + alpha,alpha'-Trehalose 6-phosphate <=> D-Glucose + D-Glucose 6-phosphate (R00837, EC 3.2.1.93). Catalysed by trehalose-6-phosphate hydrolase: FVRRES_01520.
- alpha,alpha'-Trehalose 6-phosphate <=> alpha,alpha-Trehalose. alpha,alpha'-Trehalose 6-phosphate + H2O <=> alpha,alpha-Trehalose + Orthophosphate (R02778, EC 3.1.3.12). Catalysed by trehalose 6-phosphate synthase/phosphatase: FVRRES_12779.
- Cellulose <=> Cellobiose. Cellulose + H2O <=> Cellulose + Cellobiose (R02886, EC 3.2.1.91). Catalysed by cellulose 1,4-beta-cellobiosidase: FVRRES_00746; cellulose 1,4-beta-cellobiosidase: FVRRES_06624.
- Cellobiose <=> D-Glucose. Cellobiose + H2O <=> 2 D-Glucose (R00306, EC 3.2.1.21). Catalysed by beta-glucosidase: FVRRES_04433, FVRRES_07861, FVRRES_08204, FVRRES_12071; beta-glucosidase: FVRRES_00082, FVRRES_00221, FVRRES_00312, FVRRES_00973, FVRRES_02052, FVRRES_03072, FVRRES_05231, FVRRES_06061, FVRRES_06360, FVRRES_06388, FVRRES_06427, FVRRES_06564, FVRRES_06607, FVRRES_06881, FVRRES_08190, FVRRES_08200, FVRRES_08318, FVRRES_08354, FVRRES_10486, FVRRES_10550, FVRRES_11301, FVRRES_13634.
- Cellulose <=> Cellodextrin. Cellulose + H2O <=> Cellulose + Cellodextrin (R11307, EC 3.2.1.4). Catalysed by endoglucanase: FVRRES_00698, FVRRES_01957, FVRRES_06813; cellulase: FVRRES_04822.
- Cellodextrin <=> Cellobiose. Cellodextrin + (n-2) H2O <=> (n-2) D-Glucose + Cellobiose (R02887, EC 3.2.1.21). Catalysed by beta-glucosidase: FVRRES_04433, FVRRES_07861, FVRRES_08204, FVRRES_12071; beta-glucosidase: FVRRES_00082, FVRRES_00221, FVRRES_00312, FVRRES_00973, FVRRES_02052, FVRRES_03072, FVRRES_05231, FVRRES_06061, FVRRES_06360, FVRRES_06388, FVRRES_06427, FVRRES_06564, FVRRES_06607, FVRRES_06881, FVRRES_08190, FVRRES_08200, FVRRES_08318, FVRRES_08354, FVRRES_10486, FVRRES_10550, FVRRES_11301, FVRRES_13634.
- Cellodextrin <=> Cellobiose (R11308, EC 3.2.1.4, 3.2.1.91). Catalysed by endoglucanase: FVRRES_00698, FVRRES_01957, FVRRES_06813; cellulose 1,4-beta-cellobiosidase: FVRRES_00746; cellulase: FVRRES_04822; cellulose 1,4-beta-cellobiosidase: FVRRES_06624.
- UDP-glucose <=> 1,3-beta-D-Glucan. UDP-glucose + 1,3-beta-D-Glucan <=> UDP + 1,3-beta-D-Glucan (R03118, EC 2.4.1.34). Catalysed by 1,3-beta-glucan synthase: FVRRES_12803.
- 1,3-beta-D-Glucan <=> D-Glucose. 1,3-beta-D-Glucan + H2O <=> D-Glucose + 1,3-beta-D-Glucan (R00308, EC 3.2.1.39, 3.2.1.58). Catalysed by glucan endo-1,3-beta-D-glucosidase: FVRRES_08968, FVRRES_13393; glucan 1,3-beta-glucosidase: FVRRES_05246, FVRRES_06524, FVRRES_13304.
- beta-D-Glucoside <=> D-Glucose. beta-D-Glucoside + H2O <=> D-Glucose + ROH (R03527, EC 3.2.1.21). Catalysed by beta-glucosidase: FVRRES_04433, FVRRES_07861, FVRRES_08204, FVRRES_12071; beta-glucosidase: FVRRES_00082, FVRRES_00221, FVRRES_00312, FVRRES_00973, FVRRES_02052, FVRRES_03072, FVRRES_05231, FVRRES_06061, FVRRES_06360, FVRRES_06388, FVRRES_06427, FVRRES_06564, FVRRES_06607, FVRRES_06881, FVRRES_08190, FVRRES_08200, FVRRES_08318, FVRRES_08354, FVRRES_10486, FVRRES_10550, FVRRES_11301, FVRRES_13634.
- D-Glucuronolactone <=> D-Glucarate. D-Glucuronolactone + NAD+ + 2 H2O <=> D-Glucarate + NADH + H+ (R02957, EC 1.2.1.3). Catalysed by aldehyde dehydrogenase (NAD+): FVRRES_00246, FVRRES_01236, FVRRES_02546, FVRRES_02674, FVRRES_02701, FVRRES_02797, FVRRES_07258, FVRRES_09395, FVRRES_10385.
- D-Glucarate <=> 5-Dehydro-4-deoxy-D-glucarate. D-Glucarate <=> 5-Dehydro-4-deoxy-D-glucarate + H2O (R02752, EC 4.2.1.40). Catalysed by glucarate dehydratase: FVRRES_06640.
- D-Glucarate <=> 2-Dehydro-3-deoxy-D-glucarate. D-Glucarate <=> 2-Dehydro-3-deoxy-D-glucarate + H2O (R08056, EC 4.2.1.40). Catalysed by glucarate dehydratase: FVRRES_06640.
- L-Xylulose <=> L-Arabitol. L-Arabitol + NAD+ <=> L-Xylulose + NADH + H+ (R01903, EC 1.1.1.12). Catalysed by L-arabinitol 4-dehydrogenase: FVRRES_00837, FVRRES_11749.
- O-Succinyl-L-homoserine <=> 2-Oxobutanoate. O-Succinyl-L-homoserine + H2O <=> 2-Oxobutanoate + Succinate + Ammonia (R00999, EC 2.5.1.48). Catalysed by cystathionine gamma-synthase: FVRRES_00675, FVRRES_05583, FVRRES_12840.
- O-Succinyl-L-homoserine <=> L-Homocysteine. O-Succinyl-L-homoserine + Hydrogen sulfide <=> L-Homocysteine + Succinate (R01288, EC 2.5.1.48). Catalysed by cystathionine gamma-synthase: FVRRES_00675, FVRRES_05583, FVRRES_12840.
- Indole-3-acetaldehyde <=> Indole-3-acetate. Indole-3-acetaldehyde + NAD+ + H2O <=> Indole-3-acetate + NADH + H+ (R02678, EC 1.2.1.3). Catalysed by aldehyde dehydrogenase (NAD+): FVRRES_00246, FVRRES_01236, FVRRES_02546, FVRRES_02674, FVRRES_02701, FVRRES_02797, FVRRES_07258, FVRRES_09395, FVRRES_10385.
- L-Tryptophan <=> Indolepyruvate. L-Tryptophan + H2O + Oxygen <=> Indolepyruvate + Ammonia + Hydrogen peroxide (R00677, EC 1.4.3.2). Catalysed by L-amino-acid oxidase: FVRRES_04066, FVRRES_04249.
- (Indol-3-yl)acetamide <=> Indole-3-acetate. (Indol-3-yl)acetamide + H2O <=> Indole-3-acetate + Ammonia (R03096, EC 3.5.1.4). Catalysed by amidase: FVRRES_00086, FVRRES_00135, FVRRES_03767, FVRRES_04559, FVRRES_04631, FVRRES_06291, FVRRES_06379, FVRRES_06996, FVRRES_07061, FVRRES_08245, FVRRES_12450, FVRRES_13425.
- 3-Indoleacetonitrile <=> Indole-3-acetate. 3-Indoleacetonitrile + 2 H2O <=> Indole-3-acetate + Ammonia (R03093, EC 3.5.5.1). Catalysed by nitrilase: FVRRES_00096, FVRRES_02030, FVRRES_04371, FVRRES_04586, FVRRES_04765, FVRRES_08378, FVRRES_11156.
- L-Formylkynurenine <=> Formylanthranilate. L-Formylkynurenine + H2O <=> Formylanthranilate + L-Alanine (R03936, EC 3.7.1.3). Catalysed by kynureninase: FVRRES_07187, FVRRES_08131.
- Anthranilate <=> L-Kynurenine. L-Kynurenine + H2O <=> Anthranilate + L-Alanine (R00987, EC 3.7.1.3). Catalysed by kynureninase: FVRRES_07187, FVRRES_08131.
- L-Kynurenine <=> 4-(2-Aminophenyl)-2,4-dioxobutanoate. L-Kynurenine + 2-Oxoglutarate <=> 4-(2-Aminophenyl)-2,4-dioxobutanoate + L-Glutamate (R01956, EC 2.6.1.7). Catalysed by kynurenine aminotransferase: FVRRES_01883.
- 3-Hydroxyanthranilate <=> Cinnavalininate. 2 3-Hydroxyanthranilate + 4 Oxygen <=> Cinnavalininate + 2 Superoxide + 2 Hydrogen peroxide + 2 H+ (R02670, EC 1.11.1.21, 1.11.1.6). Catalysed by catalase: FVRRES_02606, FVRRES_09239, FVRRES_11242, FVRRES_11291, FVRRES_11466; catalase-peroxidase: FVRRES_05870, FVRRES_06889.
- Nicotinate D-ribonucleotide <=> Nicotinate. Nicotinate D-ribonucleotide + Diphosphate + ADP + Orthophosphate <=> Nicotinate + 5-Phospho-alpha-D-ribose 1-diphosphate + ATP + H2O + H+ (R01724, EC 6.3.4.21). Catalysed by nicotinate phosphoribosyltransferase: FVRRES_00405.
- Nicotinate D-ribonucleotide <=> Deamino-NAD+. Deamino-NAD+ + H2O <=> AMP + Nicotinate D-ribonucleotide (R03004, EC 3.6.1.22). Catalysed by NAD+ diphosphatase: FVRRES_08563.
- Nicotinate D-ribonucleotide <=> Nicotinate D-ribonucleoside. Nicotinate D-ribonucleotide + H2O <=> Nicotinate D-ribonucleoside + Orthophosphate (R03346, EC 3.1.3.5, 3.1.3.-). Catalysed by 5'/3'-nucleotidase: FVRRES_12446; IMP and pyridine-specific 5'-nucleotidase: FVRRES_05584; pyrimidine and pyridine-specific 5'-nucleotidase: FVRRES_00351, FVRRES_09790.
- Nicotinate D-ribonucleoside <=> Nicotinate. Nicotinate D-ribonucleoside + H2O <=> Nicotinate + D-Ribose (R10046, EC 3.2.2.3). Catalysed by uridine nucleosidase: FVRRES_01303.
- Nicotinate D-ribonucleotide <=> Nicotinate D-ribonucleoside. Nicotinate D-ribonucleotide + ADP <=> Nicotinate D-ribonucleoside + ATP (R03347, EC 2.7.1.173). Catalysed by nicotinamide/nicotinate riboside kinase: FVRRES_07506.
- NAD+ <=> NADP+. ATP + NAD+ <=> ADP + NADP+ (R00104, EC 2.7.1.23). Catalysed by NAD+ kinase: FVRRES_01361, FVRRES_11936.
- NAD+ <=> Nicotinamide. NAD+ + Histone N6-acetyl-L-lysine + H2O <=> Nicotinamide + Histone-L-lysine + O-Acetyl-ADP-ribose + H+ (R10633, EC 2.3.1.286). Catalysed by NAD-dependent protein deacetylase SIR2: FVRRES_00629, FVRRES_13222, FVRRES_13566; NAD-dependent protein deacetylase/lipoamidase sirtuin 4: FVRRES_08712; NAD-dependent protein deacetylase sirtuin 5: FVRRES_13469.
- NAD+ <=> Nicotinamide. NAD+ + Protein N6-acetyl-L-lysine + H2O <=> Nicotinamide + Protein lysine + O-Acetyl-ADP-ribose + H+ (R10634, EC 2.3.1.286). Catalysed by NAD-dependent protein deacetylase SIR2: FVRRES_00629, FVRRES_13222, FVRRES_13566; NAD-dependent protein deacetylase/lipoamidase sirtuin 4: FVRRES_08712; NAD-dependent protein deacetylase sirtuin 5: FVRRES_13469.
- NAD+ <=> NADP+. NADPH + NAD+ + H+ <=> NADP+ + NADH + H+ (R13176, EC 7.1.1.1). Catalysed by proton-translocating NAD(P)+ transhydrogenase: FVRRES_13842.
- dGDP <=> dGTP. dGTP + Pyruvate <=> dGDP + Phosphoenolpyruvate (R01858, EC 2.7.1.40). Catalysed by pyruvate kinase: FVRRES_12355.
- dGDP <=> dGMP. ATP + dGMP <=> ADP + dGDP (R02090, EC 2.7.4.8). Catalysed by guanylate kinase: FVRRES_09534, FVRRES_10422, FVRRES_10617.
- dCDP <=> dCMP. ATP + dCMP <=> ADP + dCDP (R01665, EC 2.7.4.14). Catalysed by UMP-CMP kinase: FVRRES_11905.
- dCDP <=> dCMP. dCDP + H2O <=> dCMP + Orthophosphate (R01667, EC 3.6.1.12). Catalysed by dCTP diphosphatase: FVRRES_04149.
- Links Enzyme N6-(lipoyl)lysine + 4-Methyl-2-oxopentanoate and [Dihydrolipoyllysine-residue (2-methylpropanoyl)transferase] S-(3-methylbutanoyl)dihydrolipoyllysine. 4-Methyl-2-oxopentanoate + Enzyme N6-(lipoyl)lysine <=> [Dihydrolipoyllysine-residue (2-methylpropanoyl)transferase] S-(3-methylbutanoyl)dihydrolipoyllysine + CO2 (R01702, EC 1.2.4.4). Catalysed by 2-oxoisovalerate dehydrogenase E1 component subunit alpha: FVRRES_13540; 2-oxoisovalerate dehydrogenase E1 component subunit beta: FVRRES_05245.
- 1,4-beta-D-Mannan <=> D-Mannose. 1,4-beta-D-Mannan + (n-1) H2O <=> n D-Mannose (R01332, EC 3.2.1.78). Catalysed by mannan endo-1,4-beta-mannosidase: FVRRES_04165, FVRRES_07648, FVRRES_08143, FVRRES_10436.
- Formate <=> CO2. Formate + NAD+ <=> H+ + CO2 + NADH (R00519, EC 1.17.1.9). Catalysed by formate dehydrogenase: FVRRES_09726.
- Formate <=> Oxalate. Oxalate <=> Formate + CO2 (R00522, EC 4.1.1.2). Catalysed by oxalate decarboxylase: FVRRES_13807.
- Oxalate <=> Oxalyl-CoA. ATP + Oxalate + CoA <=> AMP + Diphosphate + Oxalyl-CoA (R01558, EC 6.2.1.8). Catalysed by oxalate---CoA ligase: FVRRES_03818.
- 4-Guanidinobutanamide <=> 4-Guanidinobutanoate. 4-Guanidinobutanamide + H2O <=> 4-Guanidinobutanoate + Ammonia (R03180, EC 3.5.1.4). Catalysed by amidase: FVRRES_00086, FVRRES_00135, FVRRES_03767, FVRRES_04559, FVRRES_04631, FVRRES_06291, FVRRES_06379, FVRRES_06996, FVRRES_07061, FVRRES_08245, FVRRES_12450, FVRRES_13425.
- D-Arginine <=> 5-Guanidino-2-oxopentanoate. D-Arginine + H2O + Oxygen <=> 5-Guanidino-2-oxopentanoate + Ammonia + Hydrogen peroxide (R02923, EC 1.4.3.3). Catalysed by D-amino-acid oxidase: FVRRES_02071, FVRRES_04689, FVRRES_07817, FVRRES_13063.
- Indole <=> L-Tryptophan. L-Serine + Indole <=> L-Tryptophan + H2O (R00674, EC 4.2.1.20). Catalysed by tryptophan synthase beta chain: FVRRES_10731.
- Pyridoxal phosphate <=> Pyridoxamine phosphate. Pyridoxamine phosphate + H2O + Oxygen <=> Pyridoxal phosphate + Ammonia + Hydrogen peroxide (R00277, EC 1.4.3.5). Catalysed by pyridoxamine 5'-phosphate oxidase: FVRRES_13080.
- Pyridoxamine phosphate <=> Pyridoxamine. ATP + Pyridoxamine <=> ADP + Pyridoxamine phosphate (R02493, EC 2.7.1.35). Catalysed by pyridoxine kinase: FVRRES_01322.
- D-Gluconic acid <=> D-Glucono-1,5-lactone. D-Glucono-1,5-lactone + H2O <=> D-Gluconic acid (R01519, EC 3.1.1.17). Catalysed by gluconolactonase: FVRRES_03782, FVRRES_06365, FVRRES_06836.
- D-Gluconic acid <=> 6-Phospho-D-gluconate. ATP + D-Gluconic acid <=> ADP + 6-Phospho-D-gluconate (R01737, EC 2.7.1.12). Catalysed by gluconokinase: FVRRES_01281, FVRRES_06796.
- 2-Dehydro-3-deoxy-D-gluconate <=> (4S)-4,6-Dihydroxy-2,5-dioxohexanoate. 2-Dehydro-3-deoxy-D-gluconate + NAD+ <=> (4S)-4,6-Dihydroxy-2,5-dioxohexanoate + NADH + H+ (R01542, EC 1.1.1.127). Catalysed by 2-dehydro-3-deoxy-D-gluconate 5-dehydrogenase: FVRRES_00114, FVRRES_05633, FVRRES_05710.
- O-Phospho-L-serine <=> L-Cysteine. O-Phospho-L-serine + Hydrogen sulfide <=> L-Cysteine + Orthophosphate (R07274, EC 2.5.1.47). Catalysed by cysteine synthase: FVRRES_01133, FVRRES_12085.
- Thiamine <=> 5-(2-Hydroxyethyl)-4-methylthiazole + 4-Amino-5-hydroxymethyl-2-methylpyrimidine. Thiamine + H2O <=> 4-Amino-5-hydroxymethyl-2-methylpyrimidine + 5-(2-Hydroxyethyl)-4-methylthiazole + H+ (R02133, EC 3.5.99.2). Catalysed by hydroxymethylpyrimidine/phosphomethylpyrimidine kinase / thiaminase: FVRRES_07184.
- 4-Amino-5-aminomethyl-2-methylpyrimidine <=> 4-Amino-5-hydroxymethyl-2-methylpyrimidine. 4-Amino-5-aminomethyl-2-methylpyrimidine + H2O <=> 4-Amino-5-hydroxymethyl-2-methylpyrimidine + Ammonia (R09993, EC 3.5.99.2). Catalysed by hydroxymethylpyrimidine/phosphomethylpyrimidine kinase / thiaminase: FVRRES_07184.
- Tryptamine <=> Indole-3-acetaldehyde. Tryptamine + H2O + Oxygen <=> Indole-3-acetaldehyde + Ammonia + Hydrogen peroxide (R02173, EC 1.4.3.4). Catalysed by monoamine oxidase: FVRRES_08989.
- Androstenedione <=> 5alpha-Androstane-3,17-dione. 5alpha-Androstane-3,17-dione + NADP+ <=> Androstenedione + NADPH + H+ (R10242, EC 1.3.1.22). Catalysed by 3-oxo-5-alpha-steroid 4-dehydrogenase 3 / polyprenol reductase: FVRRES_12034.
- Estrone <=> Estradiol-17beta. Estradiol-17beta + NAD+ <=> Estrone + NADH + H+ (R02352, EC 1.1.1.62). Catalysed by 17beta-estradiol 17-dehydrogenase / very-long-chain 3-oxoacyl-CoA reductase: FVRRES_08524.
- Estriol <=> 16alpha-Hydroxyestrone. Estriol + NAD+ <=> 16alpha-Hydroxyestrone + NADH + H+ (R04681, EC 1.1.1.62). Catalysed by 17beta-estradiol 17-dehydrogenase / very-long-chain 3-oxoacyl-CoA reductase: FVRRES_08524.
- Estriol <=> 16alpha-Hydroxyestrone. Estriol + NADP+ <=> 16alpha-Hydroxyestrone + NADPH + H+ (R04682, EC 1.1.1.62). Catalysed by 17beta-estradiol 17-dehydrogenase / very-long-chain 3-oxoacyl-CoA reductase: FVRRES_08524.
- Estrone <=> Estradiol-17beta. Estradiol-17beta + NADP+ <=> Estrone + NADPH + H+ (R02353, EC 1.1.1.62). Catalysed by 17beta-estradiol 17-dehydrogenase / very-long-chain 3-oxoacyl-CoA reductase: FVRRES_08524.
- dTMP <=> dTDP. dTDP + H2O <=> dTMP + Orthophosphate (R02092, EC 3.6.1.5). Catalysed by Golgi apyrase: FVRRES_07350.
- dTDP <=> dTTP. dTTP + H2O <=> dTDP + Orthophosphate (R02095, EC 3.6.1.5). Catalysed by Golgi apyrase: FVRRES_07350.
- dTTP <=> dTMP. dTTP + H2O <=> dTMP + Diphosphate (R11323, EC 3.6.1.-). Catalysed by nucleoside triphosphate pyrophosphatase: FVRRES_00955.
- Thymidine <=> dTMP. dTMP + H2O <=> Thymidine + Orthophosphate (R01569, EC 3.1.3.5, 3.1.3.89). Catalysed by 5'/3'-nucleotidase: FVRRES_12446; 5'-deoxynucleotidase: FVRRES_05311, FVRRES_08662.
- 8-Amino-7-oxononanoate <=> 7,8-Diaminononanoate. Spermidine + 8-Amino-7-oxononanoate <=> N-(3-Aminopropyl)-4-aminobutanal + 7,8-Diaminononanoate (R13517, EC 2.6.1.127). Catalysed by bifunctional dethiobiotin synthetase / spermidine---8-amino-7-oxononanoate transaminase: FVRRES_13921.
- 7,8-Diaminononanoate <=> 8-Amino-7-(carboxyamino)nonanoate. 7,8-Diaminononanoate + CO2 <=> 8-Amino-7-(carboxyamino)nonanoate (R12933, EC 6.3.3.3). Catalysed by bifunctional dethiobiotin synthetase / spermidine---8-amino-7-oxononanoate transaminase: FVRRES_13921.
- Biotin <=> Biotinyl-5'-AMP. ATP + Biotin <=> Diphosphate + Biotinyl-5'-AMP (R01074, EC 6.3.4.10, 6.3.4.11, 6.3.4.15, 6.3.4.9). Catalysed by biotin---protein ligase: FVRRES_04912.
- Biotinyl-5'-AMP <=> Holo-[carboxylase]. Biotinyl-5'-AMP + Apo-[carboxylase] <=> AMP + Holo-[carboxylase] (R05145, EC 6.3.4.10, 6.3.4.11, 6.3.4.15, 6.3.4.9). Catalysed by biotin---protein ligase: FVRRES_04912.
- (S)-Ureidoglycine <=> (S)-Ureidoglycolate. (S)-Ureidoglycine + H2O <=> (S)-Ureidoglycolate + Ammonia (R05554, EC 3.5.3.26). Catalysed by (S)-ureidoglycine aminohydrolase: FVRRES_10744.
- (S)-Ureidoglycolate <=> Urea. (S)-Ureidoglycolate <=> Glyoxylate + Urea (R00776, EC 4.3.2.3). Catalysed by ureidoglycolate lyase: FVRRES_03618.
- Urea <=> Urea-1-carboxylate. ATP + Urea + HCO3- <=> ADP + Orthophosphate + Urea-1-carboxylate (R00774, EC 6.3.4.6). Catalysed by urea carboxylase / allophanate hydrolase: FVRRES_10292.
- Urea-1-carboxylate <=> CO2. Urea-1-carboxylate + H2O <=> 2 CO2 + 2 Ammonia (R00005, EC 3.5.1.54). Catalysed by urea carboxylase / allophanate hydrolase: FVRRES_10292.
- Urea <=> HCO3-. Urea + 2 H2O <=> HCO3- + 2 Ammonia (R13420, EC 3.5.1.5). Catalysed by urease: FVRRES_00944, FVRRES_04218.
- HCO3- <=> CO2. HCO3- + H+ <=> CO2 + H2O (R10092, EC 4.2.1.1). Catalysed by carbonic anhydrase: FVRRES_03935, FVRRES_04087, FVRRES_05865, FVRRES_07710; carbonic anhydrase: FVRRES_00041.
- ADP-glucose <=> D-Glucose 1-phosphate. ADP-glucose + H2O <=> AMP + D-Glucose 1-phosphate (R00951, EC 3.6.1.21). Catalysed by ADP-sugar diphosphatase: FVRRES_00299.
- Starch <=> alpha-D-Glucose. Starch + H2O <=> D-Glucose + Starch (R01790, EC 3.2.1.3). Catalysed by glucoamylase: FVRRES_09900, FVRRES_10752.
- Starch <=> Dextrin. Starch <=> Dextrin + Maltose (R02112, EC 3.2.1.1). Catalysed by alpha-amylase: FVRRES_06862.
- Maltodextrin <=> Maltose. Maltodextrin + H2O <=> Maltose (R11262, EC 3.2.1.1). Catalysed by alpha-amylase: FVRRES_06862.
- Maltose <=> D-Glucose. Maltose + H2O <=> 2 D-Glucose (R00028, EC 3.2.1.20). Catalysed by alpha-glucosidase: FVRRES_06454, FVRRES_06705.
- 4a-Hydroxytetrahydrobiopterin <=> Dihydrobiopterin. 4a-Hydroxytetrahydrobiopterin <=> Dihydrobiopterin + H2O (R04734, EC 4.2.1.96). Catalysed by 4a-hydroxytetrahydrobiopterin dehydratase: FVRRES_12869.
- Tetrahydrobiopterin <=> 7,8-Dihydrobiopterin. Tetrahydrobiopterin + NADP+ <=> 7,8-Dihydrobiopterin + NADPH + H+ (R11765, EC 1.5.1.3). Catalysed by dihydrofolate reductase: FVRRES_12019.
- Naringenin <=> Naringenin 7-O-beta-D-glucoside. Naringenin 7-O-beta-D-glucoside + H2O <=> Naringenin + beta-D-Glucose (R13081, EC 3.2.1.21). Catalysed by beta-glucosidase: FVRRES_00082, FVRRES_00221, FVRRES_00312, FVRRES_00973, FVRRES_02052, FVRRES_03072, FVRRES_05231, FVRRES_06061, FVRRES_06360, FVRRES_06388, FVRRES_06427, FVRRES_06564, FVRRES_06607, FVRRES_06881, FVRRES_08190, FVRRES_08200, FVRRES_08318, FVRRES_08354, FVRRES_10486, FVRRES_10550, FVRRES_11301, FVRRES_13634.
- Tyramine <=> 4-Hydroxyphenylacetaldehyde. Tyramine + H2O + Oxygen <=> 4-Hydroxyphenylacetaldehyde + Ammonia + Hydrogen peroxide (R02382, EC 1.4.3.21, 1.4.3.4). Catalysed by monoamine oxidase: FVRRES_08989; primary-amine oxidase: FVRRES_00132, FVRRES_02672, FVRRES_02679, FVRRES_02802, FVRRES_04122, FVRRES_06213, FVRRES_10981, FVRRES_13183.
- Very-long-chain acyl-CoA <=> Very-long-chain trans-2,3-dehydroacyl-CoA. Very-long-chain acyl-CoA + NADP+ <=> Very-long-chain trans-2,3-dehydroacyl-CoA + NADPH + H+ (R10828, EC 1.3.1.93). Catalysed by very-long-chain enoyl-CoA reductase: FVRRES_00808.
- 1,3-Diaminopropane <=> 3-Aminopropanal. 1,3-Diaminopropane + Oxygen + H2O <=> 3-Aminopropanal + Ammonia + Hydrogen peroxide (R03139, EC 1.4.3.21). Catalysed by primary-amine oxidase: FVRRES_00132, FVRRES_02672, FVRRES_02679, FVRRES_02802, FVRRES_04122, FVRRES_06213, FVRRES_10981, FVRRES_13183.
- (S)-4-Hydroxymandelonitrile <=> Dhurrin. Dhurrin + H2O <=> (S)-4-Hydroxymandelonitrile + beta-D-Glucose (R10035, EC 3.2.1.21). Catalysed by beta-glucosidase: FVRRES_04433, FVRRES_07861, FVRRES_08204, FVRRES_12071; beta-glucosidase: FVRRES_00082, FVRRES_00221, FVRRES_00312, FVRRES_00973, FVRRES_02052, FVRRES_03072, FVRRES_05231, FVRRES_06061, FVRRES_06360, FVRRES_06388, FVRRES_06427, FVRRES_06564, FVRRES_06607, FVRRES_06881, FVRRES_08190, FVRRES_08200, FVRRES_08318, FVRRES_08354, FVRRES_10486, FVRRES_10550, FVRRES_11301, FVRRES_13634.
- Sphinganine <=> Sphinganine 1-phosphate. ATP + Sphinganine <=> ADP + Sphinganine 1-phosphate (R02976, EC 2.7.1.91). Catalysed by sphingosine kinase: FVRRES_03231.
- Sphinganine 1-phosphate <=> Ethanolamine phosphate. Sphinganine 1-phosphate <=> Ethanolamine phosphate + Hexadecanal (R02464, EC 4.1.2.27). Catalysed by sphinganine-1-phosphate aldolase: FVRRES_07512.
- Sphinganine <=> Dihydroceramide. Dihydroceramide + H2O <=> Fatty acid + Sphinganine (R06518, EC 3.5.1.23). Catalysed by dihydroceramidase: FVRRES_04851, FVRRES_07139, FVRRES_13596; neutral ceramidase: FVRRES_07991.
- Dihydroceramide <=> Phytoceramide. Dihydroceramide + 2 Ferrocytochrome b5 + Oxygen + 2 H+ <=> Phytoceramide + 2 Ferricytochrome b5 + H2O (R06526, EC 1.14.18.5). Catalysed by sphinganine C4-monooxygenase: FVRRES_02939.
- Sphinganine <=> Sphinganine 1-phosphate. Sphinganine 1-phosphate + H2O <=> Sphinganine + Orthophosphate (R06520, EC 3.1.3.4, 3.1.3.-). Catalysed by dihydrosphingosine 1-phosphate phosphatase: FVRRES_09612.
- Sphinganine <=> Phytosphingosine. Sphinganine + 2 Ferrocytochrome b5 + Oxygen + 2 H+ <=> Phytosphingosine + 2 Ferricytochrome b5 + H2O (R06525, EC 1.14.18.5). Catalysed by sphinganine C4-monooxygenase: FVRRES_02939.
- Phytosphingosine <=> Phytoceramide. C26-CoA + Phytosphingosine <=> CoA + Phytoceramide (R06527, EC 2.3.1.297). Catalysed by very-long-chain ceramide synthase: FVRRES_06890, FVRRES_08691, FVRRES_13329.
- Phytosphingosine <=> Phytoceramide. Phytoceramide + H2O <=> Fatty acid + Phytosphingosine (R06528, EC 3.5.1.23). Catalysed by neutral ceramidase: FVRRES_07991.
- N-Acylsphingosine <=> Sphingomyelin. Sphingomyelin + H2O <=> N-Acylsphingosine + Choline phosphate (R02541, EC 3.1.4.12). Catalysed by sphingomyelin phosphodiesterase: FVRRES_11761; sphingomyelin phosphodiesterase 2: FVRRES_01326.
- Reduced FMN <=> Prenylated FMNH2. Dimethylallyl phosphate + Reduced FMN <=> Prenylated FMNH2 + Orthophosphate (R11225, EC 2.5.1.129). Catalysed by flavin prenyltransferase: FVRRES_04321, FVRRES_11089.
- Formaldehyde <=> S-(Hydroxymethyl)glutathione. Glutathione + Formaldehyde <=> S-(Hydroxymethyl)glutathione (R06982, EC 4.4.1.22). Catalysed by S-(hydroxymethyl)glutathione synthase: FVRRES_10138.
- S-(Hydroxymethyl)glutathione <=> S-Formylglutathione. S-(Hydroxymethyl)glutathione + NAD+ <=> S-Formylglutathione + NADH + H+ (R06983, EC 1.1.1.284). Catalysed by S-(hydroxymethyl)glutathione dehydrogenase / alcohol dehydrogenase: FVRRES_03640.
- S-Formylglutathione <=> Formate. S-Formylglutathione + H2O <=> Formate + Glutathione (R00527, EC 3.1.2.12). Catalysed by S-formylglutathione hydrolase: FVRRES_11394.
- Molybdoenzyme molybdenum cofactor <=> Thio-molybdenum cofactor. Molybdoenzyme molybdenum cofactor + L-Cysteine + Reduced acceptor + H+ <=> Thio-molybdenum cofactor + L-Alanine + H2O + Acceptor (R11583, EC 2.8.1.9). Catalysed by molybdenum cofactor sulfurtransferase: FVRRES_01379.
- Dopamine <=> 3,4-Dihydroxyphenylacetaldehyde. Dopamine + H2O + Oxygen <=> 3,4-Dihydroxyphenylacetaldehyde + Ammonia + Hydrogen peroxide (R04300, EC 1.4.3.21, 1.4.3.4). Catalysed by monoamine oxidase: FVRRES_08989; primary-amine oxidase: FVRRES_00132, FVRRES_02672, FVRRES_02679, FVRRES_02802, FVRRES_04122, FVRRES_06213, FVRRES_10981, FVRRES_13183.
- Dopamine <=> 3-Methoxytyramine. S-Adenosyl-L-methionine + Dopamine <=> S-Adenosyl-L-homocysteine + 3-Methoxytyramine (R04301, EC 2.1.1.6). Catalysed by catechol O-methyltransferase: FVRRES_00378, FVRRES_12409.
- 3-Methoxytyramine <=> 3-Methoxy-4-hydroxyphenylacetaldehyde. 3-Methoxytyramine + H2O + Oxygen <=> 3-Methoxy-4-hydroxyphenylacetaldehyde + Hydrogen peroxide + Ammonia (R04890, EC 1.4.3.4). Catalysed by monoamine oxidase: FVRRES_08989.
- Homovanillate <=> 3,4-Dihydroxyphenylacetate. S-Adenosyl-L-methionine + 3,4-Dihydroxyphenylacetate <=> S-Adenosyl-L-homocysteine + Homovanillate (R03304, EC 2.1.1.6). Catalysed by catechol O-methyltransferase: FVRRES_00378, FVRRES_12409.
- 5-Oxoproline <=> L-Glutamate. ATP + 5-Oxoproline + 2 H2O <=> ADP + Orthophosphate + L-Glutamate (R00251, EC 3.5.2.9). Catalysed by 5-oxoprolinase (ATP-hydrolysing): FVRRES_03643, FVRRES_08307.
- Propanoate <=> Propanoyl-CoA. ATP + Propanoate + CoA <=> AMP + Diphosphate + Propanoyl-CoA (R00925, EC 6.2.1.1, 6.2.1.17). Catalysed by acetyl-CoA synthetase: FVRRES_00478, FVRRES_02088; propionyl-CoA synthetase: FVRRES_03551.
- Propanoate <=> Propanoyl phosphate. ATP + Propanoate <=> ADP + Propanoyl phosphate (R01353, EC 2.7.2.1). Catalysed by acetate kinase: FVRRES_01588.
- D-Tagatose 6-phosphate <=> D-Tagatose 1,6-bisphosphate. D-Tagatose 6-phosphate + ATP <=> D-Tagatose 1,6-bisphosphate + ADP (R03236, EC 2.7.1.11). Catalysed by 6-phosphofructokinase 1: FVRRES_13290.
- D-Tagatose 6-phosphate <=> D-Tagatose 1,6-bisphosphate. CTP + D-Tagatose 6-phosphate <=> CDP + D-Tagatose 1,6-bisphosphate (R03237, EC 2.7.1.11). Catalysed by 6-phosphofructokinase 1: FVRRES_13290.
- D-Tagatose 6-phosphate <=> D-Tagatose 1,6-bisphosphate. UTP + D-Tagatose 6-phosphate <=> UDP + D-Tagatose 1,6-bisphosphate (R03238, EC 2.7.1.11). Catalysed by 6-phosphofructokinase 1: FVRRES_13290.
- D-Tagatose 6-phosphate <=> D-Tagatose 1,6-bisphosphate. ITP + D-Tagatose 6-phosphate <=> IDP + D-Tagatose 1,6-bisphosphate (R03239, EC 2.7.1.11). Catalysed by 6-phosphofructokinase 1: FVRRES_13290.
- myo-Inositol 4-phosphate <=> myo-Inositol. myo-Inositol 4-phosphate + H2O <=> myo-Inositol + Orthophosphate (R01186, EC 3.1.3.25). Catalysed by myo-inositol-1(or 4)-monophosphatase: FVRRES_02336, FVRRES_09246.
- D-myo-Inositol 1,4,5-trisphosphate <=> 1D-myo-Inositol 1,4,5,6-tetrakisphosphate. ATP + D-myo-Inositol 1,4,5-trisphosphate <=> ADP + 1D-myo-Inositol 1,4,5,6-tetrakisphosphate (R05800, EC 2.7.1.151). Catalysed by inositol-polyphosphate multikinase: FVRRES_08429.
- 1D-myo-Inositol 1,4,5,6-tetrakisphosphate <=> 1D-myo-Inositol 1,3,4,5,6-pentakisphosphate. ATP + 1D-myo-Inositol 1,4,5,6-tetrakisphosphate <=> ADP + 1D-myo-Inositol 1,3,4,5,6-pentakisphosphate (R05801, EC 2.7.1.151). Catalysed by inositol-polyphosphate multikinase: FVRRES_08429.
- 4-Aminobutyraldehyde <=> 4-Aminobutanoate. 4-Aminobutyraldehyde + NADP+ + H2O <=> 4-Aminobutanoate + NADPH + H+ (R01986, EC 1.2.1.3). Catalysed by aldehyde dehydrogenase (NAD+): FVRRES_00246, FVRRES_01236, FVRRES_02546, FVRRES_02674, FVRRES_02701, FVRRES_02797, FVRRES_07258, FVRRES_09395, FVRRES_10385.
- 4-Aminobutyraldehyde <=> 4-Aminobutanoate. 4-Aminobutyraldehyde + NAD+ + H2O <=> 4-Aminobutanoate + NADH + H+ (R02549, EC 1.2.1.3). Catalysed by aldehyde dehydrogenase (NAD+): FVRRES_00246, FVRRES_01236, FVRRES_02546, FVRRES_02674, FVRRES_02701, FVRRES_02797, FVRRES_07258, FVRRES_09395, FVRRES_10385.
